Exchange/demand reaction in Streptococcus pneumoniae BS397
Subsystem of AGORA2 Streptococcus pneumoniae BS397, a genome-scale metabolic model of Streptococcus pneumoniae BS397, version 2.01. It holds 156 reactions and 108 genes.

- ATP + H2O → ADP + H+ + phosphate in the cytosol. Demand for ATP, Cytosolic, no gene assigned.
- → DNA replication in the cytosol. DNA replication, encoded by CGSSPBS397_RS17635 and CGSSPBS397_RS20925 and unknown gene and CGSSPBS397_RS17185 and CGSSPBS397_RS19625 and CGSSPBS397_RS17430 and unknown gene and CGSSPBS397_RS20590 and CGSSPBS397_RS20715 and CGSSPBS397_RS21265 and CGSSPBS397_RS14970 and CGSSPBS397_RS17560 and CGSSPBS397_RS15105 and CGSSPBS397_RS20700 and unknown gene and CGSSPBS397_RS16980 and CGSSPBS397_RS15790 and CGSSPBS397_RS19410 and CGSSPBS397_RS15795 and CGSSPBS397_RS23020 and CGSSPBS397_RS21210 and CGSSPBS397_RS23015 and unknown gene.
- → Protein biosynthesis in the cytosol. Protein biosynthesis, encoded by CGSSPBS397_RS18695 and CGSSPBS397_RS12830 and CGSSPBS397_RS17285 and CGSSPBS397_RS19325 and CGSSPBS397_RS13530 and CGSSPBS397_RS18015 and CGSSPBS397_RS17090 and CGSSPBS397_RS13675 and CGSSPBS397_RS18795 and CGSSPBS397_RS19760 and CGSSPBS397_RS16090 and (CGSSPBS397_RS18975 or CGSSPBS397_RS19820 or CGSSPBS397_RS21930) and CGSSPBS397_RS18165 and CGSSPBS397_RS19260 and CGSSPBS397_RS13540 and CGSSPBS397_RS16160 and CGSSPBS397_RS19755 and CGSSPBS397_RS16735 and CGSSPBS397_RS18655 and CGSSPBS397_RS13475 and CGSSPBS397_RS13560 and CGSSPBS397_RS13440 and CGSSPBS397_RS13450 and CGSSPBS397_RS13505 and CGSSPBS397_RS20935 and CGSSPBS397_RS16215 and CGSSPBS397_RS16385 and CGSSPBS397_RS18465 and CGSSPBS397_RS20930 and CGSSPBS397_RS13980 and CGSSPBS397_RS20160 and CGSSPBS397_RS15100 and CGSSPBS397_RS18870 and CGSSPBS397_RS16170 and CGSSPBS397_RS12125 and CGSSPBS397_RS13490 and CGSSPBS397_RS17025 and CGSSPBS397_RS13985 and CGSSPBS397_RS13565 and CGSSPBS397_RS20165 and CGSSPBS397_RS13515 and CGSSPBS397_RS13535 and CGSSPBS397_RS18460 and unknown gene and CGSSPBS397_RS13470 and CGSSPBS397_RS13445 and CGSSPBS397_RS13580 and CGSSPBS397_RS14100 and CGSSPBS397_RS13570 and CGSSPBS397_RS17870 and CGSSPBS397_RS13500 and CGSSPBS397_RS20180 and CGSSPBS397_RS21805 and CGSSPBS397_RS20155 and CGSSPBS397_RS19200 and CGSSPBS397_RS18905 and CGSSPBS397_RS13485 and CGSSPBS397_RS20665 and CGSSPBS397_RS13480 and CGSSPBS397_RS13525 and CGSSPBS397_RS20675 and CGSSPBS397_RS13510 and CGSSPBS397_RS13455 and CGSSPBS397_RS23065 and CGSSPBS397_RS13495 and CGSSPBS397_RS20920 and CGSSPBS397_RS14565 and CGSSPBS397_RS14105 and CGSSPBS397_RS13460 and CGSSPBS397_RS18970 and CGSSPBS397_RS17835 and CGSSPBS397_RS13465 and CGSSPBS397_RS17805 and CGSSPBS397_RS13520 and CGSSPBS397_RS20055 and CGSSPBS397_RS14710 and CGSSPBS397_RS14545.
- → RNA transcription in the cytosol. RNA transcription, encoded by CGSSPBS397_RS17045 and CGSSPBS397_RS21005 and unknown gene and CGSSPBS397_RS17565 and CGSSPBS397_RS17465 and CGSSPBS397_RS20505 and CGSSPBS397_RS16010 and unknown gene and CGSSPBS397_RS13575 and CGSSPBS397_RS17460 and CGSSPBS397_RS21640 and CGSSPBS397_RS22090 and CGSSPBS397_RS21645.
Boundary reactions, cytosol, leaves the system: 4-Hydroxy-benzyl alcohol; 5-deoxyribose; 5-Methylthio-D-ribose; Hydroquinone; Sodium; Ubiquinol-8; teichuronic acid (GlcA + GalNac, 45 repeating unit).
Boundary reactions, cytosol, both ways: 4,5-dihydroxy-2,3-pentanedione; Produced biomass; Peptidoglycan polymer (n-1 subunits).
Boundary reactions, extracellular space, both ways: meso-2,6-Diaminoheptanedioate; 4-Aminobenzoate; 4-Amino-5-hydroxymethyl-2-methylpyrimidine; 7-Aminoclonazepam; Tyr-194 of apo-glycogenin protein (primer for glycogen synthesis); Acetate; Acetaldehyde; N-acetyl-D-glucosamine; N-acetylneuraminate; Adenosylcobalamin; L-alanine; L-alanyl-L-aspartate; L-alanyl-L-glutamine; L-alanyl-L-glutamate; L-alanylglycine; L-alanyl-L-histidine; L-alanyl-L-leucine; L-alanyl-L-threonine; 7-Amino Nitrozepam; L-arabinose; Arbutin; L-arginine; L-asparagine; L-aspartate; Biotin; calcium(2+); Cadmium; cellobiose; L-cysteinylglycine; Chloramphenicol; Chloride; Carbon dioxide; Co2+; Cu2+; L-cysteine; Clonazepam; Gemcitabine; 2,2-Difluorodeoxyuridine; Dephospho-CoA; Ethanol; formaldehyde; Fe2+; Fe3+; Folate; Formate; D-Fructose; Fumarate; D-Galactose; galactitol; D-Glucosamine; D-glucose; D-glucuronate; L-glutamine; L-glutamate; Glycine; Glycyl-L-asparagine; Glycyl-L-aspartate; glycine betaine; Glycerol; Gly-Cys; Glycyl-L-glutamine; Glycyl-L-glutamate; glycogen, structure 2 (glycogenin-1,6-{7[1,4-Glc], 4[1,4-Glc]}); glycogen, structure 4 (glycogenin-1,6-{2[1,4-Glc], [1,4-Glc]}); glycogen, structure 5 (glycogenin-2[1,4-Glc]); Glycylleucine; Glycyl-L-methionine; Glycylphenylalanine; Glycylproline; Glycyl-L-tyrosine; proton; Water; Hydrogen sulfide; hyaluronan; hyaluronan degradation product 1; hyaluronan biosynthesis, precursor 1; Hg2+; L-histidine; Hypoxanthine; L-isoleucine; Chicory inulin; potassium; Kestose (2 fru, 1 glc inulin-type fructo-oligosaccharide); Kestopentaose (4 fru, 1 glc inulin-type fructo-oligosaccharide); Kestotetraose (3 fru, 1 glc inulin-type fructo-oligosaccharide); L-lactate; Lactulose; Lactose; L-leucine; Maltose; Maltohexaose; maltotriose; D-Mannose; mannotriose (beta-1,4); D-Methionine; L-methionine; L-methionyl-L-alanine; L-methionine-R-sulfoxide; L-Methionine Sulfoxide; magnesium; Mn2+; D-Mannitol; Menaquinone 7; Sodium; Nicotinate; Nicotinamide; Nitrosochloramphenicol; Ammonium; NMN; Nitrate; Nitrazepam, Benzalin, Neozepam; O2; Lead; L-phenylalanine; Protoheme; hydrogenphosphate; (R)-Pantothenate; L-proline; Putrescine; Pyridoxine; Raffinose; Riboflavin; Salicin; D-glucitol; sulfate; Spermidine; Stachyose; Succinate; Sucrose; Thiamin; L-threonine; trimethylamine; Trimethylamine N-oxide; Trehalose; L-tryptophan; L-tyrosine; uracil; Urea; L-valine; Xanthine; aldehydo-D-xylose; Zinc.